halo_keggmodel_1 (Halo-GEM): Methane metabolism
Organism: an organism that the file does not name
47 reactions and 62 genes.

1. Acetate:CoA ligase (AMP-forming), EC 6.2.1.1
   ATP + CoA + Acetate <=> Diphosphate + AMP + Acetyl-CoA  (system)
   Genes: g3282 or g1128
   Note: Included by getKEGGModelFromOrganism (using HMMs)

2. acetyl-CoA:phosphate acetyltransferase, EC 2.3.1.8
   Orthophosphate + Acetyl-CoA <=> CoA + Acetyl phosphate  (system)
   Genes: g0105 or g2904
   Note: Included by getKEGGModelFromOrganism (using HMMs)

3. ATP:acetate phosphotransferase, EC 2.7.2.1, 2.7.2.15
   ATP + Acetate <=> ADP + Acetyl phosphate  (system)
   Genes: g2905 or g0103
   Note: Included by getKEGGModelFromOrganism (using HMMs)

4. pyruvate:ferredoxin 2-oxidoreductase (CoA-acetylating), EC 1.2.7.1, 1.2.7.11
   CO2 + Acetyl-CoA + 2 H+ + 2 Reduced ferredoxin <=> CoA + Pyruvate + 2 Oxidized ferredoxin  (system)
   Genes: g0050 or g1223 or g1653
   Note: Included by getKEGGModelFromOrganism (using HMMs)

5. ATP:pyruvate,water phosphotransferase, EC 2.7.9.2
   H2O + ATP + Pyruvate <=> Orthophosphate + AMP + Phosphoenolpyruvate  (system)
   Genes: g3685
   Note: Included by getKEGGModelFromOrganism (using HMMs)

6. phosphate:oxaloacetate carboxy-lyase (adding phosphate;phosphoenolpyruvate-forming);, EC 4.1.1.31
   Orthophosphate + Oxaloacetate <=> H2O + CO2 + Phosphoenolpyruvate  (system)
   Genes: g0270
   Note: Included by getKEGGModelFromOrganism (using HMMs)

7. 2-phospho-D-glycerate hydro-lyase (phosphoenolpyruvate-forming), EC 4.2.1.11
   2-Phospho-D-glycerate <=> H2O + Phosphoenolpyruvate  (system)
   Genes: g2690
   Note: Included by getKEGGModelFromOrganism (using HMMs)

8. formylmethanofuran:ferredoxin oxidoreductase, EC 1.2.7.12
   H2O + 2 Oxidized ferredoxin + Formylmethanofuran <=> CO2 + 2 H+ + 2 Reduced ferredoxin + Methanofuran  (system)
   Genes: g0050 or g1223 or g3371
   Note: Included by getKEGGModelFromOrganism (using HMMs)

9. carbon-monoxide,water:ferredoxin oxidoreductase, EC 1.2.7.4
   H2O + Oxidized ferredoxin + CO <=> CO2 + Reduced ferredoxin  (system)
   Genes: g0051 or g1583 or g2693
   Note: Included by getKEGGModelFromOrganism (using HMMs)

10. CoB,CoM,ferredoxin:coenzyme F420 oxidoreductase, EC 1.8.98.4
   2 H+ + 2 Reduced ferredoxin + 2 Coenzyme F420 + Coenzyme M + Coenzyme B <=> 2 Oxidized ferredoxin + 2 Reduced coenzyme F420 + Coenzyme M 7-mercaptoheptanoylthreonine-phosphate heterodisulfide  (system)
   Genes: g0051 or g1423 or g0050
   Note: Included by getKEGGModelFromOrganism (using HMMs)

11. CoB,CoM:ferredoxin oxidoreductase, EC 1.8.7.3
   2 Oxidized ferredoxin + Coenzyme M + Coenzyme B <=> 2 H+ + 2 Reduced ferredoxin + Coenzyme M 7-mercaptoheptanoylthreonine-phosphate heterodisulfide  (system)
   Genes: g0051 or g1423 or g0050
   Note: Included by getKEGGModelFromOrganism (using HMMs)

12. CoB,CoM,ferredoxin:H2 oxidoreductase, EC 1.8.98.5
   2 H+ + 2 Reduced ferredoxin + Coenzyme M + Coenzyme B <=> 2 Oxidized ferredoxin + 2 Hydrogen + Coenzyme M 7-mercaptoheptanoylthreonine-phosphate heterodisulfide  (system)
   Genes: g0051 or g1423 or g0050
   Note: Included by getKEGGModelFromOrganism (using HMMs)

13. coenzyme B,coenzyme M,ferredoxin:formate oxidoreductase, EC 1.8.98.6
   2 CO2 + 2 H+ + 2 Reduced ferredoxin + Coenzyme M + Coenzyme B <=> 2 Formate + 2 Oxidized ferredoxin + Coenzyme M 7-mercaptoheptanoylthreonine-phosphate heterodisulfide  (system)
   Genes: g0051 or g2354 or g1423 or g0050
   Note: Included by getKEGGModelFromOrganism (using HMMs)

14. formate:NADP+ oxidoreductase, EC 1.17.1.10
   NADP+ + Formate <=> NADPH + CO2 + H+  (system)
   Genes: g2354
   Note: Included by getKEGGModelFromOrganism (using HMMs)

15. formate:NAD+ oxidoreductase, EC 1.17.1.9
   NAD+ + Formate <=> NADH + CO2 + H+  (system)
   Genes: g2354 or g1420 or g1419 or g1418 or g2352
   Note: Included by getKEGGModelFromOrganism (using HMMs)

16. S-Formylglutathione hydrolase, EC 3.1.2.12
   H2O + S-Formylglutathione <=> Glutathione + Formate  (system)
   Genes: g0970
   Note: Included by getKEGGModelFromOrganism (using HMMs)

17. S-(hydroxymethyl)glutathione formaldehyde-lyase (glutathione-forming);, EC 4.4.1.22
   Glutathione + Formaldehyde <=> S-(Hydroxymethyl)glutathione  (system)
   Note: Included by getKEGGModelFromOrganism (using HMMs). Spontaneous reaction

18. S-(hydroxymethyl)glutathione dehydrogenase, EC 1.1.1.284
   NAD+ + S-(Hydroxymethyl)glutathione <=> NADH + H+ + S-Formylglutathione  (system)
   Genes: g0971
   Note: Included by getKEGGModelFromOrganism (using HMMs)

19. Formaldehyde:NAD+ oxidoreductase, EC 1.2.1.46
   H2O + NAD+ + Formaldehyde <=> NADH + Formate + H+  (system)
   Genes: g2351
   Note: Included by getKEGGModelFromOrganism (using HMMs)

20. rxn07849, EC 1.2.7.12
   H2O + Formylmethanofuran <=> Formate + Methanofuran  (system)
   Genes: g0050 or g1223 or g3371
   Note: Included by getKEGGModelFromOrganism (using HMMs)

21. formate:coenzyme-F420 oxidoreductase, EC 1.17.98.3
   Formate + Coenzyme F420 <=> CO2 + Reduced coenzyme F420  (system)
   Genes: g0051 or g2354
   Note: Included by getKEGGModelFromOrganism (using HMMs)

22. Hydrogen:Coenzyme F420 oxidoreductase, EC 1.12.98.1
   Hydrogen + Coenzyme F420 <=> Reduced coenzyme F420  (system)
   Genes: g1583 or g1112
   Note: Included by getKEGGModelFromOrganism (using HMMs)

23. Coenzyme B:coenzyme M:methanophenazine oxidoreductase, EC 1.8.98.1
   Coenzyme M 7-mercaptoheptanoylthreonine-phosphate heterodisulfide + Dihydromethanophenazine <=> Coenzyme M + Coenzyme B + Methanophenazine  (system)
   Genes: g2346
   Note: Included by getKEGGModelFromOrganism (using HMMs)

24. (S)-malate:NAD+ oxidoreductase, EC 1.1.1.37, 1.1.1.299
   NAD+ + (S)-Malate <=> NADH + Oxaloacetate + H+  (system)
   Genes: g0610
   Note: Included by getKEGGModelFromOrganism (using HMMs)

25. O-phospho-L-serine phosphohydrolase, EC 3.1.3.3
   H2O + O-Phospho-L-serine <=> Orthophosphate + L-Serine  (system)
   Genes: g0453
   Note: Included by getKEGGModelFromOrganism (using HMMs)

26. 5,10-Methylenetetrahydrofolate:glycine hydroxymethyltransferase, EC 2.1.2.1
   H2O + Glycine + 5,10-Methylenetetrahydrofolate <=> L-Serine + Tetrahydrofolate  (system)
   Genes: g0652 or g2359
   Note: Included by getKEGGModelFromOrganism (using HMMs)

27. 5,10-methylenetetrahydromethanopterin:glycine hydroxymethyltransferase, EC 2.1.2.1
   L-Serine + 5,6,7,8-Tetrahydromethanopterin <=> H2O + Glycine + 5,10-Methylenetetrahydromethanopterin  (system)
   Genes: g0652 or g2359
   Note: Included by getKEGGModelFromOrganism (using HMMs)

28. N-methyl-L-glutamate:acceptor oxidoreductase (demethylating), EC 1.5.99.5
   H2O + Acceptor + N-Methyl-L-glutamate <=> L-Glutamate + Reduced acceptor + Formaldehyde  (system)
   Genes: g2362 or g2360
   Note: Included by getKEGGModelFromOrganism (using HMMs)

29. 3-Phosphoserine:2-oxoglutarate aminotransferase, EC 2.6.1.52
   2-Oxoglutarate + O-Phospho-L-serine <=> L-Glutamate + 3-Phosphonooxypyruvate  (system)
   Genes: g0040
   Note: Included by getKEGGModelFromOrganism (using HMMs)

30. L-glutamate:coenzyme gamma-F420-2 (ADP-forming), EC 6.3.2.32
   ATP + L-Glutamate + Coenzyme F420 <=> ADP + Orthophosphate + Coenzyme F420-3  (system)
   Genes: g3323 or g2178
   Note: Included by getKEGGModelFromOrganism (using HMMs)

31. 3-Phospho-D-glycerate:NAD+ 2-oxidoreductase, EC 1.1.1.95
   NAD+ + 3-Phospho-D-glycerate <=> NADH + H+ + 3-Phosphonooxypyruvate  (system)
   Genes: g1732
   Note: Included by getKEGGModelFromOrganism (using HMMs)

32. dimethylamine:electron-transferring flavoprotein oxidoreductase, EC 1.5.8.1
   H2O + Dimethylamine + Electron-transferring flavoprotein <=> Formaldehyde + Methylamine + Reduced electron-transferring flavoprotein  (system)
   Genes: g2345
   Note: Included by getKEGGModelFromOrganism (using HMMs)

33. trimethylamine:electron-transferring flavoprotein oxidoreductase(demethylating), EC 1.5.8.2
   H2O + Trimethylamine + Electron-transferring flavoprotein <=> Formaldehyde + Dimethylamine + Reduced electron-transferring flavoprotein  (system)
   Genes: g2345
   Note: Included by getKEGGModelFromOrganism (using HMMs)

34. (S)-malate:CoA ligase (ADP-forming), EC 6.2.1.9
   ATP + CoA + (S)-Malate <=> ADP + Orthophosphate + L-Malyl-CoA  (system)
   Genes: g3034 or g3035
   Note: Included by getKEGGModelFromOrganism (using HMMs)

35. D-Glycerate:NAD+ 2-oxidoreductase, EC 1.1.1.26, 1.1.1.29, 1.1.1.81
   NAD+ + D-Glycerate <=> NADH + H+ + Hydroxypyruvate  (system)
   Genes: g3620 or g3899 or g1049
   Note: Included by getKEGGModelFromOrganism (using HMMs)

36. D-arabino-hex-3-ulose-6-phosphate isomerase, EC 5.3.1.27
   D-arabino-Hex-3-ulose 6-phosphate <=> D-Fructose 6-phosphate  (system)
   Genes: g1831 or g1009 or g1513 or g2841 or g2735
   Note: Included by getKEGGModelFromOrganism (using HMMs)

37. ATP:D-fructose-6-phosphate 1-phosphotransferase, EC 2.7.1.11
   ATP + D-Fructose 6-phosphate <=> ADP + D-Fructose 1,6-bisphosphate  (system)
   Genes: g0074
   Note: Included by getKEGGModelFromOrganism (using HMMs)

38. D-Fructose-1,6-bisphosphate 1-phosphohydrolase, EC 3.1.3.11
   H2O + D-Fructose 1,6-bisphosphate <=> Orthophosphate + D-Fructose 6-phosphate  (system)
   Genes: g0891
   Note: Included by getKEGGModelFromOrganism (using HMMs)

39. D-fructose-1,6-bisphosphate D-glyceraldehyde-3-phosphate-lyase (glycerone-phosphate-forming), EC 4.1.2.13
   D-Fructose 1,6-bisphosphate <=> Glycerone phosphate + D-Glyceraldehyde 3-phosphate  (system)
   Genes: g1977
   Note: Included by getKEGGModelFromOrganism (using HMMs)

40. (2R)-3-sulfolactate:NAD+ oxidoreductase, EC 1.1.1.37, 1.1.1.337
   NAD+ + (2R)-3-Sulfolactate <=> NADH + H+ + 3-Sulfopyruvate  (system)
   Genes: g0610
   Note: Included by getKEGGModelFromOrganism (using HMMs)

41. (-)-threo-iso(homo)2-citrate:NAD+ oxidoreductase (decarboxylating), EC 1.1.1.-
   NAD+ + (-)-threo-Iso(homo)2-citrate <=> NADH + CO2 + H+ + 2-Oxopimelate  (system)
   Genes: g1020
   Note: Included by getKEGGModelFromOrganism (using HMMs)

42. (-)-threo-iso(homo)3-citrate:NAD+ oxidoreductase (decarboxylating), EC 1.1.1.-
   NAD+ + (-)-threo-Iso(homo)3-citrate <=> NADH + CO2 + H+ + 2-Oxosuberate  (system)
   Genes: g1020
   Note: Included by getKEGGModelFromOrganism (using HMMs)

43. ATP:(R)-glycerate 2-phosphotransferase, EC 2.7.1.165
   ATP + D-Glycerate <=> ADP + 2-Phospho-D-glycerate  (system)
   Genes: g1238 or g3358
   Note: Included by getKEGGModelFromOrganism (using HMMs)

44. D-phosphoglycerate 2,3-phosphomutase, EC 5.4.2.11, 5.4.2.12
   2-Phospho-D-glycerate <=> 3-Phospho-D-glycerate  (system)
   Genes: g3441 or g1750 or g1865 or g0413 or g1959
   Note: Included by getKEGGModelFromOrganism (using HMMs)

45. GTP:2-phospho-L-lactate guanylyltransferase, EC 2.7.7.68
   GTP + (2S)-2-Phospholactate <=> Diphosphate + (2S)-Lactyl-2-diphospho-5'-guanosine  (system)
   Genes: g2495
   Note: Included by getKEGGModelFromOrganism (using HMMs)

46. methane,quinol:oxygen oxidoreductase, EC 1.14.18.3
   Oxygen + Methane + Hydroquinone (C15603) <=> H2O + Methanol + Quinone  (system)
   Genes: g2711
   Note: Included by getKEGGModelFromOrganism (using HMMs)

47. L-alanine:(5-formylfuran-3-yl)methyl-phosphate aminotransferase, EC 2.6.1.108
   L-Alanine + (5-Formylfuran-3-yl)methyl phosphate => Pyruvate + [5-(Aminomethyl)furan-3-yl]methyl phosphate  (system)
   Genes: g2312
   Note: Included by getKEGGModelFromOrganism (using HMMs)